Alanine and aspartate metabolism in Streptococcus agalactiae GB00247
Subsystem of AGORA2 Streptococcus agalactiae GB00247, a genome-scale metabolic model of Streptococcus agalactiae GB00247, version 2.01. It holds 8 reactions and 8 genes.

reaction | equation | compartment | EC | gene rule | PMID
Alanine Racemase | L-alanine ⇌ D-alanine | cytosol | 5.1.1.1 | 1154912.3.1013.peg | -
D-alanine--D-alanine ligase (EC 6.3.2.4) | 2 D-alanine + ATP → ADP + D-Alanyl-D-alanine + H+ + phosphate | cytosol | 6.3.2.4 | - | -
N-Acetyl-L-Aspartate Amidohydrolase | N-acetyl-L-aspartate(2-) + H2O → Acetate + L-aspartate | cytosol | 3.5.1.15 | SAG0321_RS115000 | -
argininosuccinate synthase, reversible | L-aspartate + ATP + L-citrulline ⇌ AMP + N(omega)-(L-Arginino)succinate + H+ + Diphosphate | cytosol | 6.3.4.5 | 1154912.3.739_23.peg | -
Argininosuccinate Lyase | N(omega)-(L-Arginino)succinate ⇌ L-arginine + Fumarate | cytosol | 4.3.2.1 | 1154912.3.220_25.peg or 1154912.3.738_26.peg | -
asparagine synthetase | L-aspartate + ATP + Ammonium → AMP + L-asparagine + H+ + Diphosphate | cytosol | 6.3.1.1 | 1154912.3.149.peg | -
L-Asparagine Amidohydrolase / Cyanoamino Acid Metabolism / Nitrogen Metabolism Ec:3.5.1.1 Ec:3.5.1.38 | L-asparagine + H2O → L-aspartate + Ammonium | cytosol | 3.5.1.38 | 1154912.3.1008_15.peg | -
Aspartate Transaminase | 2-Oxoglutarate + L-aspartate ⇌ L-glutamate + Oxaloacetate | cytosol | 2.6.1.1 | 1154912.3.75.peg | -